filtered-Reactions.tbl (DriesClose/Validation-PaRMMoSaHN): anaerobic energy metabolism (invertebrates, cytosol)
Organism: an organism or community that the file does not name
17 reactions and 5 genes.

- H+ + ADP + Phosphoenolpyruvate -> Pyruvate + ATP in the cytosol. ATP:pyruvate 2-O-phosphotransferase (EC 2.7.1.40), encoded by KDHFCO_05865.
- 2-Oxoglutarate + L-Alanine <-> Pyruvate + L-Glutamate in the cytosol. L-Alanine:2-oxoglutarate aminotransferase (EC 2.6.1.2), encoded by KDHFCO_00920.
- 2-Oxoglutarate + L-Aspartate <-> L-Glutamate + Oxaloacetate in the cytosol. L-Aspartate:2-oxoglutarate aminotransferase (EC 2.6.1.1), encoded by KDHFCO_00365 or KDHFCO_00920 or KDHFCO_10455.
- 2-Oxoglutarate + L-Phenylalanine <-> L-Glutamate + Phenylpyruvate in the cytosol. L-Phenylalanine:2-oxoglutarate aminotransferase (EC 2.6.1.1, 2.6.1.57, 2.6.1.27), encoded by KDHFCO_00365 or KDHFCO_00920 or KDHFCO_10455.
- 2-Oxoglutarate + L-Tyrosine <-> L-Glutamate + p-hydroxyphenylpyruvate in the cytosol. L-Tyrosine:2-oxoglutarate aminotransferase (EC 2.6.1.1), encoded by KDHFCO_00365 or KDHFCO_00920 or KDHFCO_10455.
- 2-Oxoglutarate + L-Cysteine <-> L-Glutamate + Mercaptopyruvate in the cytosol. L-Cysteine:2-oxoglutarate aminotransferase (EC 2.6.1.1), encoded by KDHFCO_00365 or KDHFCO_00920 or KDHFCO_10455.
- 2-Oxoglutarate + L-Cysteate <-> L-Glutamate + 3-Sulfopyruvate in the cytosol. L-Cysteate:2-oxoglutarate aminotransferase (EC 2.6.1.1), encoded by KDHFCO_00365 or KDHFCO_00920 or KDHFCO_10455.
- 2-Oxoglutarate + 3-Sulfinoalanine <-> L-Glutamate + 3-Sulfinopyruvate in the cytosol. 3-Sulfino-L-alanine:2-oxoglutarate aminotransferase (EC 2.6.1.1), encoded by KDHFCO_00365 or KDHFCO_00920 or KDHFCO_10455.
- 2-Oxoglutarate + (2S,4R)-2-amino-4-hydroxypentanedioate <-> L-Glutamate + (2R)-2-hydroxy-4-oxopentanedioate in the cytosol. L-erythro-4-Hydroxyglutamate:2-oxoglutarate aminotransferase (EC 2.6.1.1), encoded by KDHFCO_00365 or KDHFCO_00920 or KDHFCO_10455.
- L-Alanine <-> D-Alanine in the cytosol. alanine racemase (EC 5.1.1.10, 5.1.1.1), encoded by KDHFCO_08840.
- H+ + Phosphoenolpyruvate + GDP -> Pyruvate + GTP in the cytosol. GTP:pyruvate 2-O-phosphotransferase (EC 2.7.1.40), encoded by KDHFCO_05865.
- H+ + Phosphoenolpyruvate + CDP -> Pyruvate + CTP in the cytosol. CTP:pyruvate 2-O-phosphotransferase (EC 2.7.1.40), encoded by KDHFCO_05865.
- H+ + UDP + Phosphoenolpyruvate -> Pyruvate + UTP in the cytosol. UTP:pyruvate 2-O-phosphotransferase (EC 2.7.1.40), encoded by KDHFCO_05865.
- H+ + Phosphoenolpyruvate + IDP -> Pyruvate + ITP in the cytosol. ITP:pyruvate 2-O-phosphotransferase (EC 2.7.1.40), encoded by KDHFCO_05865.
- H+ + Phosphoenolpyruvate + dADP -> Pyruvate + dATP in the cytosol. dATP:pyruvate 2-O-phosphotransferase (EC 2.7.1.40), encoded by KDHFCO_05865.
- H+ + Phosphoenolpyruvate + dGDP -> Pyruvate + dGTP in the cytosol. dGTP:pyruvate 2-O-phosphotransferase (EC 2.7.1.40), encoded by KDHFCO_05865.
- H+ + Phosphoenolpyruvate + NDP -> Pyruvate + NTP in the cytosol. NTP:pyruvate O2-phosphotransferase (EC 2.7.1.40), encoded by KDHFCO_05865.

Genes: KDHFCO_05865, KDHFCO_00920, KDHFCO_00365, KDHFCO_10455, KDHFCO_08840